One subsystem of AGORA2 Vibrio parahaemolyticus AQ3810, a genome-scale metabolic model of Vibrio parahaemolyticus AQ3810, version 2.01: 6 reactions and 14 genes.

reaction | equation | compartment | EC | gene rule | PMID
GTP:alpha-D-glucose-1-phosphate guanylyltransferase | D-Glucose 1-phosphate + GTP + H+ → GDP-glucose + Diphosphate | cytosol | - | D030_RS04780 or WP_005456221.1 | -
CDP-3,6-dideoxy-D-glucose 2-epimerase | CDP-3,6-dideoxy-D-glucose ⇌ CDP-3,6-dideoxy-D-mannose | cytosol | - | D030_RS17200 or WP_005459665.1 | -
ADP:glucose-1-phosphate adenylyltransferase | ADP + D-Glucose 1-phosphate + H+ ⇌ ADP alpha-D-glucoside(2-) + phosphate | cytosol | - | WP_005454657.1 or WP_005464869.1 | -
Glucose-1-Phosphate Thymidylyltransferase | dTTP + D-Glucose 1-phosphate + H+ → dTDP-glucose(2-) + Diphosphate | cytosol | 2.7.7.24 | WP_005462486.1 or D030_RS17075 | -
DTDPglucose 4, 6-Dehydratase | dTDP-glucose(2-) → dTDP-4-dehydro-6-deoxy-alpha-D-glucose(2-) + H2O | cytosol | 4.2.1.46 | WP_005462488.1 or D030_RS06625 or WP_005454819.1 or D030_RS17080 | -
ATP:D-ribose-5-phosphate 1-phosphotransferase | ATP + alpha-D-Ribose 5-phosphate ⇌ ADP + H+ + D-Ribose 1,5-bisphosphate | cytosol | - | D030_RS05670 or WP_005450744.1 | -

Genes: D030_RS04780, WP_005456221.1, D030_RS17200, WP_005459665.1, WP_005454657.1, WP_005464869.1, WP_005462486.1, D030_RS17075, D030_RS05670, WP_005450744.1, WP_005462488.1, D030_RS06625, WP_005454819.1, D030_RS17080

Subsystem: Nucleotide sugar metabolism